One subsystem of AGORA2 Bacillus cereus 03BB102, a genome-scale metabolic model of Bacillus cereus 03BB102, version 2.01: 3 reactions and 2 genes.

reaction | equation | compartment | EC | gene rule | PMID
CMP-N-acetylneuraminate:alpha-N-acetylneuraminyl-2,3-beta-D-galactoside alpha-2,8-N-acetylneuraminyltransferase | CMP-N-acetyl-beta-neuraminate(2-) + alpha-N-acetylneuraminosyl-(2->3)-beta-D-galactosyl-(1->4)-beta-D-glucosylceramide(1-) <-> CMP + GD3 + proton | cytosol | - | AS54_RS22110 | -
CMP-N-acetylneuraminate:alpha-N-acetylneuraminyl-2,3-beta-D-galactoside alpha-2,8-N-acetylneuraminyltransferase | alpha-N-Acetylneuraminyl-2,3-beta-D-galactosyl-R + CMP-N-acetyl-beta-neuraminate(2-) <-> alpha-N-Acetylneuraminyl-2,8-alpha-N-acetylneuraminyl-2,3-beta-D- galactosyl-R + CMP + proton | cytosol | - | AS54_RS22110 | -
D-Galactosyl-N-acetyl-D-galactosaminyl-(N-acetylneuraminyl)-D- galactosyl-D-glucosylceramide galactohydrolase | ganglioside GM1 + Water <-> N-Acetyl-D-galactosaminyl-1,4-beta-N-acetylneuraminyl-2,3-alpha-D- galactosyl-1,4-beta-D-glucosylceramide + D-Galactose | cytosol | - | AS54_RS02890 | -

Genes: AS54_RS22110, AS54_RS02890

Subsystem: N-glycan degradation